Sthapylococcus_epidermidis_RP62A_COBRA (biogacop/Sepidermidis_Analysis): genome-scale metabolic model of an organism or community that the file does not name
File Sthapylococcus_epidermidis_RP62A_COBRA.xml in the GitHub repository biogacop/Sepidermidis_Analysis.

The model has 990 reactions, 864 metabolites and 0 genes. Metabolites by compartment: defaultCompartment 864.

Subsystems (reactions, genes):
- Reactions with no subsystem: 915, 0
- Exchange and demand reactions: 75, 0